Neisseria bacilliformis 914 NLAC 0 29744 674333 (ModelSEED/AGORA2_models): Inorganic Ion Transport and Metabolism
Organism: Neisseria bacilliformis
9 reactions.
The model file names no subsystems; reactions are grouped by the subsystem or pathway that their identifiers have in BiGG, VMH, KEGG or MetaCyc, so a group may be only a fragment of its pathway.

1. iron (II) transport via ABC system, periplasmatic
   ATP [cytoplasm] + Fe2+ [periplasm] + H2O [cytoplasm] → ADP [cytoplasm] + Fe2+ [cytoplasm] + H+ [cytoplasm] + phosphate [cytoplasm]

2. iron (III) transport via ABC system, periplasmatic, EC 3.6.3.30
   ATP [cytoplasm] + Fe3+ [periplasm] + H2O [cytoplasm] → ADP [cytoplasm] + Fe3+ [cytoplasm] + H+ [cytoplasm] + phosphate [cytoplasm]

3. Ferrichrome transport via ABC module, periplasmatic, EC 3.6.3.34
   ATP [cytoplasm] + Ferrichrome [periplasm] + H2O [cytoplasm] → ADP [cytoplasm] + Ferrichrome [cytoplasm] + H+ [cytoplasm] + phosphate [cytoplasm]

4. Mercury (Hg+2) ABC transporter, periplasmatic
   ATP [cytoplasm] + H2O [cytoplasm] + Hg2+ [cytoplasm] → ADP [cytoplasm] + H+ [cytoplasm] + Hg2+ [periplasm] + phosphate [cytoplasm]

5. potassium proton antiporter irreversible, periplasmatic
   H+ [periplasm] + potassium [cytoplasm] → H+ [cytoplasm] + potassium [periplasm]

6. nitrite transport in via proton symport, reversible, periplasmatic
   H+ [periplasm] + Nitrite [periplasm] ⇌ H+ [cytoplasm] + Nitrite [cytoplasm]

7. sulfate transport via ABC system, periplasmatic, EC 3.6.3.25
   ATP [cytoplasm] + H2O [cytoplasm] + sulfate [periplasm] → ADP [cytoplasm] + H+ [cytoplasm] + phosphate [cytoplasm] + sulfate [cytoplasm]

8. thiosulfate transport via ABC system, periplasmatic, EC 3.6.3.25
   ATP [cytoplasm] + H2O [cytoplasm] + thiosulfate(2-) [periplasm] → ADP [cytoplasm] + H+ [cytoplasm] + phosphate [cytoplasm] + thiosulfate(2-) [cytoplasm]

9. zinc transport via ABC system, periplasmatic, EC 3.6.3.5
   ATP [cytoplasm] + H2O [cytoplasm] + Zinc [periplasm] → ADP [cytoplasm] + H+ [cytoplasm] + phosphate [cytoplasm] + Zinc [cytoplasm]